A KEGG organism pathway
Organism: Agarivorans sp. Z349TD_7 (Prokaryotes > Bacteria > other Gammaproteobacteria > Agarivorans)
Projected from a reference pathway through KEGG orthologs, so not all of it need apply to this organism.
Only part of this genome's gene assignments is listed here.

Genes:
eno (ACRRSZ_15755): enolase 1/2/3 [K01689; EC 4.2.1.11]
rho (ACRRSZ_08235): transcription termination factor Rho [K03628]
hfq (ACRRSZ_10870): host factor-I protein [K03666]
dnaK (ACRRSZ_13985): molecular chaperone DnaK [K04043]
groL (ACRRSZ_10720): chaperonin GroEL [K04077; EC 5.6.1.7]
ppk2 (ACRRSZ_07590): polyphosphate kinase [K22468; EC 2.7.4.34]

The pathway described above: RNA degradation - Agarivorans sp. Z349TD_7
KEGG pathway agaz03018
Class: Genetic Information Processing > Folding, sorting and degradation

The correct processing, quality control and turnover of cellular RNA molecules are critical to many aspects in the expression of genetic information. In eukaryotes, two major pathways of mRNA decay exist and both pathways are initiated by poly(A) shortening of the mRNA. In the 5' to 3' pathway, this is followed by decapping which then permits the 5' to 3' exonucleolytic degradation of transcripts. In the 3' to 5' pathway, the exosome, a large multisubunit complex, plays a key role. The exosome exists in archaeal cells, too. In bacteria, endoribonuclease E, a key enzyme involved in RNA decay and processing, organizes a protein complex called degradosome. RNase E or R interacts with the phosphate-dependent exoribonuclease polynucleotide phosphorylase, DEAD-box helicases, and additional factors in the RNA-degrading complex.
